Glycolysis / Gluconeogenesis in Streptococcus anginosus
Subsystem of 1328.24 (emmamglass/PATHGENN), a genome-scale metabolic model of Streptococcus anginosus. It holds 26 reactions and 43 genes.
The model file names no subsystems; reactions are grouped by the subsystem or pathway that their identifiers have in BiGG, VMH, KEGG or MetaCyc, so a group may be only a fragment of its pathway.
The model names genes by KEGG entries, such as sans:DK43_07920. These are probably homologs, not this organism's own genes.

reaction | equation | compartment | EC | gene rule | PMID
ATP:oxaloacetate carboxy-lyase (transphosphorylating) | Oxaloacetate + ATP <-> Phosphoenolpyruvate + ADP + CO2 | cytosol | 4.1.1.49 | sans:DK43_07920 | -
ATP:pyruvate 2-O-phosphotransferase | ADP + Phosphoenolpyruvate + H+ <-> ATP + Pyruvate | cytosol | 2.7.1.40 | sang:SAIN_1139 | -
pyruvate dehydrogenase E1 component alpha subunit | Pyruvate + TPP + H+ -> CO2 + 2-Hydroxyethyl-ThPP | cytosol | 1.2.4.1, 2.2.1.6, 4.1.1.1 | sans:DK43_07095 or sans:DK43_05525 or sans:DK43_05520 | -
2-(alpha-Hydroxyethyl)thiamine diphosphate:lipoamide | Lipoamide + 2-Hydroxyethyl-ThPP <-> TPP + S-Acetyldihydrolipoamide | cytosol | 1.2.4.1 | sans:DK43_05525 or sans:DK43_05520 | -
DIHYDLIPACETRANS-RXN | Dihydrolipoamide + Acetyl-CoA <-> S-Acetyldihydrolipoamide + CoA | cytosol | 2.3.1.12 | sans:DK43_05530 | -
(S)-Lactate:NAD+ oxidoreductase | L-Lactate + NAD <-> NADH + Pyruvate + H+ | cytosol | 1.1.1.27 | sang:SAIN_1190 or sang:SAIN_0975 | -
14-3-2-protein | 2-Phospho-D-glycerate <-> H2O + Phosphoenolpyruvate | cytosol | 4.2.1.11 | sang:SAIN_0997 | -
3-PGK | 3-Phosphoglycerate + ATP <-> 1,3-Bisphospho-D-glycerate + ADP | cytosol | 2.7.2.3 | sans:DK43_09170 | -
3-phosphoglyceraldehyde dehydrogenase | NAD + Phosphate + Glyceraldehyde3-phosphate <-> NADH + H+ + 1,3-Bisphospho-D-glycerate | cytosol | 1.2.1.12, 1.2.1.59 | sang:SAIN_1627 | -
Salicin 6-phosphate glucohydrolase | Salicin-6P + H2O <-> Saligenin + beta-D-Glucose 6-phosphate | cytosol | 3.2.1.86 | sans:DK43_01605 or sga:GALLO_1003 or sans:DK43_02275 or ecas:ECBG_00555 or sans:DK43_01555 | -
Glucokinase | beta-D-Glucose + ATP <-> beta-D-Glucose 6-phosphate + ADP + H+ | cytosol | 2.7.1.1, 2.7.1.2 | bce:BC0441 or rge:RGE_02550 or sans:DK43_05065 or myl:C3E77_01360 or sui:SSUJS14_0202 | -
Arbutin 6-phosphate glucohydrolase | Arbutin-6P + H2O <-> Quinol + beta-D-Glucose 6-phosphate | cytosol | 3.2.1.86 | sans:DK43_01605 or sga:GALLO_1003 or sans:DK43_02275 or ecas:ECBG_00555 or sans:DK43_01555 | -
Glucose-6-Phosphate Isomerase | D-glucose-6-phosphate <-> beta-D-Glucose 6-phosphate | cytosol | 5.1.3.15, 5.3.1.9 | sans:DK43_01220 | -
Glucose-6-Phosphate Isomerase | beta-D-Glucose 6-phosphate <-> D-fructose-6-phosphate | cytosol | 5.3.1.9 | sans:DK43_01220 | -
ALCOHOL-DEHYDROG-RXN | Ethanol + NAD <-> NADH + H+ + Acetaldehyde | cytosol | 1.1.1.1, 1.1.1.71 | sans:DK43_09690 or srat:FY406_08510 or sans:DK43_09700 | -
Aldose 1-epimerase | D-Glucose <-> beta-D-Glucose | cytosol | 5.1.3.3 | ssv:SSU98_0443 or sans:DK43_09750 | -
2-Phospho-D-glycerate 2,3-phosphomutase | 3-Phosphoglycerate <-> 2-Phospho-D-glycerate | cytosol | 5.4.2.1, 5.4.2.11, 5.4.2.12 | sang:SAIN_1711 or sans:DK43_03080 or fsm:CCS41_04070 or spei:EHW89_05395 or strs:SSAL8618_05235 or seqi:A6J79_07920 | -
Phosphoglucomutase | Glucose-1-phosphate <-> D-glucose-6-phosphate | cytosol | 5.4.2.2, 5.4.2.5 | sanc:SANR_1220 or salx:SALLE_v1c03860 or sans:DK43_04230 | -
Enzyme N6-(Dihydrolipoyl)Lysine:Nad+ Oxidoreductase; Dihydrolipoyl Dehydrogenase | Dihydrolipoamide-E + NAD <-> Enzyme N6-(lipoyl)lysine + NADH + H+ | cytosol | 1.8.1.4 | sans:DK43_05535 | -
Alpha-D-Glucose-1-Phosphate Phosphohydrolase | H2O + Glucose-1-phosphate -> Phosphate + ALPHA-D-GLUCOSE | cytosol | 3.1.3.10 | soi:I872_10530 | -
ATP:alpha-D-glucose 6-phosphotransferase | ALPHA-D-GLUCOSE + ATP <-> 6-O-phosphonato-alpha-D-glucopyranose + ADP + H+ | cytosol | 2.7.1.1, 2.7.1.2 | bce:BC0441 or rge:RGE_02550 or sans:DK43_05065 or myl:C3E77_01360 or sui:SSUJS14_0202 | -
RXN-6182 | 6-O-phosphonato-alpha-D-glucopyranose <-> 6-O-phosphonato-beta-D-fructofuranose | cytosol | 5.3.1.9 | sans:DK43_01220 | -
D-fructose 1,6-diphosphatase | 1,6-di-O-phosphonato-beta-D-fructofuranose + H2O <-> Phosphate + 6-O-phosphonato-beta-D-fructofuranose | cytosol | 3.1.3.11 | sans:DK43_06390 | -
6-phosphofructokinase | ATP + 6-O-phosphonato-beta-D-fructofuranose <-> ADP + H+ + 1,6-di-O-phosphonato-beta-D-fructofuranose | cytosol | 2.7.1.11 | sans:DK43_04410 | -
1,6-Diphosphofructose aldolase | 1,6-di-O-phosphonato-beta-D-fructofuranose <-> Glycerone-phosphate + Glyceraldehyde3-phosphate | cytosol | 4.1.2.13 | sang:SAIN_0315 | -
Triosephosphate Isomerase | Glyceraldehyde3-phosphate <-> Glycerone-phosphate | cytosol | 5.3.1.1 | sans:DK43_00165 or sans:DK43_03565 | -